Fatty acid metabolism - Pantoea sp. SOD02
KEGG pathway panz01212
Organism: Pantoea sp. SOD02 (Prokaryotes > Bacteria > Enterobacteria > Pantoea)
The steps and any description are KEGG's general ones. This genome's genes are matched to them by orthology.
Only part of this genome's gene assignments is listed here.
Class: Pathway map

Fatty acid biosynthesis, elongation (module M00083, complete in this genome)
Step 1: Acetyl-[acyl-carrier protein] + Malonyl-[acyl-carrier protein] => Acetoacetyl-[acp]. Acetyl-[acyl-carrier protein] + Malonyl-[acyl-carrier protein] <=> Acetoacetyl-[acp] + CO2 + Acyl-carrier protein (R04355, EC 2.3.1.179, 2.3.1.41). Catalysed by 3-oxoacyl-[acyl-carrier-protein] synthase I: NR302_07420; 3-oxoacyl-[acyl-carrier-protein] synthase II: fabF (NR302_15855).
Step 2: Acetoacetyl-[acp] => (3R)-3-Hydroxybutanoyl-[acyl-carrier protein]. (3R)-3-Hydroxybutanoyl-[acyl-carrier protein] + NADP+ <=> Acetoacetyl-[acp] + NADPH + H+ (R04533, EC 1.1.1.100). Catalysed by 3-oxoacyl-[acyl-carrier protein] reductase: NR302_02635.
Step 3: (3R)-3-Hydroxybutanoyl-[acyl-carrier protein] => But-2-enoyl-[acyl-carrier protein]. (3R)-3-Hydroxybutanoyl-[acyl-carrier protein] <=> But-2-enoyl-[acyl-carrier protein] + H2O (R04428, EC 4.2.1.59). Catalysed by 3-hydroxyacyl-[acyl-carrier protein] dehydratase / trans-2-decenoyl-[acyl-carrier protein] isomerase: fabA (NR302_07095); 3-hydroxyacyl-[acyl-carrier-protein] dehydratase: fabZ (NR302_04095).
Step 4: But-2-enoyl-[acyl-carrier protein] => Butyryl-[acp]. Butyryl-[acp] + NAD+ <=> But-2-enoyl-[acyl-carrier protein] + NADH + H+ (R04429, EC 1.3.1.9). Catalysed by enoyl-[acyl-carrier protein] reductase I: fabI (NR302_10160). Alternatively: Butyryl-[acp] + NADP+ <=> But-2-enoyl-[acyl-carrier protein] + NADPH + H+ (R04430, EC 1.3.1.10). Catalysed by enoyl-[acyl-carrier protein] reductase I: fabI.
Step 5: Butyryl-[acp] + Malonyl-[acyl-carrier protein] => 3-Oxohexanoyl-[acp]. Butyryl-[acp] + Malonyl-[acyl-carrier protein] <=> 3-Oxohexanoyl-[acp] + CO2 + Acyl-carrier protein (R04952, EC 2.3.1.179, 2.3.1.41). Catalysed by 3-oxoacyl-[acyl-carrier-protein] synthase I: NR302_07420; 3-oxoacyl-[acyl-carrier-protein] synthase II: fabF.
Step 6: 3-Oxohexanoyl-[acp] => (3R)-3-Hydroxyhexanoyl-[acyl-carrier protein]. (3R)-3-Hydroxyhexanoyl-[acyl-carrier protein] + NADP+ <=> 3-Oxohexanoyl-[acp] + NADPH + H+ (R04953, EC 1.1.1.100). Catalysed by 3-oxoacyl-[acyl-carrier protein] reductase: NR302_02635.
Step 7: (3R)-3-Hydroxyhexanoyl-[acyl-carrier protein] => trans-Hex-2-enoyl-[acp]. (3R)-3-Hydroxyhexanoyl-[acyl-carrier protein] <=> trans-Hex-2-enoyl-[acp] + H2O (R04954, EC 4.2.1.59). Catalysed by 3-hydroxyacyl-[acyl-carrier protein] dehydratase / trans-2-decenoyl-[acyl-carrier protein] isomerase: fabA; 3-hydroxyacyl-[acyl-carrier-protein] dehydratase: fabZ.
Step 8: trans-Hex-2-enoyl-[acp] => Hexanoyl-[acp]. Hexanoyl-[acp] + NAD+ <=> trans-Hex-2-enoyl-[acp] + NADH + H+ (R04955, EC 1.3.1.9). Catalysed by enoyl-[acyl-carrier protein] reductase I: fabI. Alternatively: Hexanoyl-[acp] + NADP+ <=> trans-Hex-2-enoyl-[acp] + NADPH + H+ (R04956, EC 1.3.1.10). Catalysed by enoyl-[acyl-carrier protein] reductase I: fabI.
Step 9: Hexanoyl-[acp] + Malonyl-[acyl-carrier protein] => 3-Oxooctanoyl-[acp]. Hexanoyl-[acp] + Malonyl-[acyl-carrier protein] <=> 3-Oxooctanoyl-[acp] + CO2 + Acyl-carrier protein (R04957, EC 2.3.1.179, 2.3.1.41). Catalysed by 3-oxoacyl-[acyl-carrier-protein] synthase I: NR302_07420; 3-oxoacyl-[acyl-carrier-protein] synthase II: fabF.
Step 10: 3-Oxooctanoyl-[acp] => (3R)-3-Hydroxyoctanoyl-[acyl-carrier protein]. (3R)-3-Hydroxyoctanoyl-[acyl-carrier protein] + NADP+ <=> 3-Oxooctanoyl-[acp] + NADPH + H+ (R04536, EC 1.1.1.100). Catalysed by 3-oxoacyl-[acyl-carrier protein] reductase: NR302_02635.
Step 11: (3R)-3-Hydroxyoctanoyl-[acyl-carrier protein] => trans-Oct-2-enoyl-[acp]. (3R)-3-Hydroxyoctanoyl-[acyl-carrier protein] <=> trans-Oct-2-enoyl-[acp] + H2O (R04537, EC 4.2.1.59). Catalysed by 3-hydroxyacyl-[acyl-carrier protein] dehydratase / trans-2-decenoyl-[acyl-carrier protein] isomerase: fabA; 3-hydroxyacyl-[acyl-carrier-protein] dehydratase: fabZ.
Step 12: trans-Oct-2-enoyl-[acp] => Octanoyl-[acp]. Octanoyl-[acp] + NAD+ <=> trans-Oct-2-enoyl-[acp] + NADH + H+ (R04958, EC 1.3.1.9). Catalysed by enoyl-[acyl-carrier protein] reductase I: fabI. Alternatively: Octanoyl-[acp] + NADP+ <=> trans-Oct-2-enoyl-[acp] + NADPH + H+ (R04959, EC 1.3.1.10). Catalysed by enoyl-[acyl-carrier protein] reductase I: fabI.
Step 13: Octanoyl-[acp] + Malonyl-[acyl-carrier protein] => 3-Oxodecanoyl-[acp]. Octanoyl-[acp] + Malonyl-[acyl-carrier protein] <=> 3-Oxodecanoyl-[acp] + CO2 + Acyl-carrier protein (R04960, EC 2.3.1.179, 2.3.1.41). Catalysed by 3-oxoacyl-[acyl-carrier-protein] synthase I: NR302_07420; 3-oxoacyl-[acyl-carrier-protein] synthase II: fabF.
Step 14: 3-Oxodecanoyl-[acp] => (3R)-3-Hydroxydecanoyl-[acyl-carrier protein]. (3R)-3-Hydroxydecanoyl-[acyl-carrier protein] + NADP+ <=> 3-Oxodecanoyl-[acp] + NADPH (R04534, EC 1.1.1.100). Catalysed by 3-oxoacyl-[acyl-carrier protein] reductase: NR302_02635.
Step 15: (3R)-3-Hydroxydecanoyl-[acyl-carrier protein] => trans-Dec-2-enoyl-[acp]. (3R)-3-Hydroxydecanoyl-[acyl-carrier protein] <=> trans-Dec-2-enoyl-[acp] + H2O (R04535, EC 4.2.1.59). Catalysed by 3-hydroxyacyl-[acyl-carrier protein] dehydratase / trans-2-decenoyl-[acyl-carrier protein] isomerase: fabA; 3-hydroxyacyl-[acyl-carrier-protein] dehydratase: fabZ.
Step 16: trans-Dec-2-enoyl-[acp] => Decanoyl-[acp]. Decanoyl-[acp] + NAD+ <=> trans-Dec-2-enoyl-[acp] + NADH + H+ (R04961, EC 1.3.1.9). Catalysed by enoyl-[acyl-carrier protein] reductase I: fabI. Alternatively: Decanoyl-[acp] + NADP+ <=> trans-Dec-2-enoyl-[acp] + NADPH + H+ (R04962, EC 1.3.1.10). Catalysed by enoyl-[acyl-carrier protein] reductase I: fabI.
Step 17: Decanoyl-[acp] + Malonyl-[acyl-carrier protein] => 3-Oxododecanoyl-[acp]. Decanoyl-[acp] + Malonyl-[acyl-carrier protein] <=> 3-Oxododecanoyl-[acp] + CO2 + Acyl-carrier protein (R04963, EC 2.3.1.179, 2.3.1.41). Catalysed by 3-oxoacyl-[acyl-carrier-protein] synthase I: NR302_07420; 3-oxoacyl-[acyl-carrier-protein] synthase II: fabF.
Step 18: 3-Oxododecanoyl-[acp] => (3R)-3-Hydroxydodecanoyl-[acyl-carrier protein]. (3R)-3-Hydroxydodecanoyl-[acyl-carrier protein] + NADP+ <=> 3-Oxododecanoyl-[acp] + NADPH + H+ (R04964, EC 1.1.1.100). Catalysed by 3-oxoacyl-[acyl-carrier protein] reductase: NR302_02635.
Step 19: (3R)-3-Hydroxydodecanoyl-[acyl-carrier protein] => trans-Dodec-2-enoyl-[acp]. (3R)-3-Hydroxydodecanoyl-[acyl-carrier protein] <=> trans-Dodec-2-enoyl-[acp] + H2O (R04965, EC 4.2.1.59). Catalysed by 3-hydroxyacyl-[acyl-carrier protein] dehydratase / trans-2-decenoyl-[acyl-carrier protein] isomerase: fabA; 3-hydroxyacyl-[acyl-carrier-protein] dehydratase: fabZ.
Step 20: trans-Dodec-2-enoyl-[acp] => Dodecanoyl-[acyl-carrier protein]. Dodecanoyl-[acyl-carrier protein] + NAD+ <=> trans-Dodec-2-enoyl-[acp] + NADH + H+ (R04724, EC 1.3.1.9). Catalysed by enoyl-[acyl-carrier protein] reductase I: fabI. Alternatively: Dodecanoyl-[acyl-carrier protein] + NADP+ <=> trans-Dodec-2-enoyl-[acp] + NADPH + H+ (R04725, EC 1.3.1.10). Catalysed by enoyl-[acyl-carrier protein] reductase I: fabI.
Step 21: Dodecanoyl-[acyl-carrier protein] + Malonyl-[acyl-carrier protein] => 3-Oxotetradecanoyl-[acp]. Dodecanoyl-[acyl-carrier protein] + Malonyl-[acyl-carrier protein] <=> 3-Oxotetradecanoyl-[acp] + CO2 + Acyl-carrier protein (R04726, EC 2.3.1.179, 2.3.1.41). Catalysed by 3-oxoacyl-[acyl-carrier-protein] synthase I: NR302_07420; 3-oxoacyl-[acyl-carrier-protein] synthase II: fabF.
Step 22: 3-Oxotetradecanoyl-[acp] => (3R)-3-Hydroxytetradecanoyl-[acyl-carrier protein]. (3R)-3-Hydroxytetradecanoyl-[acyl-carrier protein] + NADP+ <=> 3-Oxotetradecanoyl-[acp] + NADPH + H+ (R04566, EC 1.1.1.100). Catalysed by 3-oxoacyl-[acyl-carrier protein] reductase: NR302_02635.
Step 23: (3R)-3-Hydroxytetradecanoyl-[acyl-carrier protein] => trans-Tetradec-2-enoyl-[acp]. (3R)-3-Hydroxytetradecanoyl-[acyl-carrier protein] <=> trans-Tetradec-2-enoyl-[acp] + H2O (R04568, EC 4.2.1.59). Catalysed by 3-hydroxyacyl-[acyl-carrier protein] dehydratase / trans-2-decenoyl-[acyl-carrier protein] isomerase: fabA; 3-hydroxyacyl-[acyl-carrier-protein] dehydratase: fabZ.
Step 24: trans-Tetradec-2-enoyl-[acp] => Tetradecanoyl-[acp]. Tetradecanoyl-[acp] + NAD+ <=> trans-Tetradec-2-enoyl-[acp] + NADH + H+ (R04966, EC 1.3.1.9). Catalysed by enoyl-[acyl-carrier protein] reductase I: fabI. Alternatively: Tetradecanoyl-[acp] + NADP+ <=> trans-Tetradec-2-enoyl-[acp] + NADPH + H+ (R04967, EC 1.3.1.10). Catalysed by enoyl-[acyl-carrier protein] reductase I: fabI.
Step 25: Tetradecanoyl-[acp] + Malonyl-[acyl-carrier protein] => 3-Oxohexadecanoyl-[acp]. Tetradecanoyl-[acp] + Malonyl-[acyl-carrier protein] <=> 3-Oxohexadecanoyl-[acp] + CO2 + Acyl-carrier protein (R04968, EC 2.3.1.179, 2.3.1.41). Catalysed by 3-oxoacyl-[acyl-carrier-protein] synthase I: NR302_07420; 3-oxoacyl-[acyl-carrier-protein] synthase II: fabF.
Step 26: 3-Oxohexadecanoyl-[acp] => (3R)-3-Hydroxypalmitoyl-[acyl-carrier protein]. (3R)-3-Hydroxypalmitoyl-[acyl-carrier protein] + NADP+ <=> 3-Oxohexadecanoyl-[acp] + NADPH + H+ (R04543, EC 1.1.1.100). Catalysed by 3-oxoacyl-[acyl-carrier protein] reductase: NR302_02635.
Step 27: (3R)-3-Hydroxypalmitoyl-[acyl-carrier protein] => trans-Hexadec-2-enoyl-[acp]. (3R)-3-Hydroxypalmitoyl-[acyl-carrier protein] <=> trans-Hexadec-2-enoyl-[acp] + H2O (R04544, EC 4.2.1.59). Catalysed by 3-hydroxyacyl-[acyl-carrier protein] dehydratase / trans-2-decenoyl-[acyl-carrier protein] isomerase: fabA; 3-hydroxyacyl-[acyl-carrier-protein] dehydratase: fabZ.
Step 28: trans-Hexadec-2-enoyl-[acp] => Hexadecanoyl-[acp]. Hexadecanoyl-[acp] + NAD+ <=> trans-Hexadec-2-enoyl-[acp] + NADH + H+ (R04969, EC 1.3.1.9). Catalysed by enoyl-[acyl-carrier protein] reductase I: fabI. Alternatively: Hexadecanoyl-[acp] + NADP+ <=> trans-Hexadec-2-enoyl-[acp] + NADPH + H+ (R04970, EC 1.3.1.10). Catalysed by enoyl-[acyl-carrier protein] reductase I: fabI.

beta-Oxidation (module M00087, complete in this genome)
Step 1: Palmitoyl-CoA => trans-Hexadec-2-enoyl-CoA. Palmitoyl-CoA + FAD <=> trans-Hexadec-2-enoyl-CoA + FADH2 (R01279, EC 1.3.99.-). Catalysed by acyl-CoA dehydrogenase: fadE (NR302_04420).
Step 2: trans-Hexadec-2-enoyl-CoA <=> (S)-3-Hydroxyhexadecanoyl-CoA. (S)-3-Hydroxyhexadecanoyl-CoA <=> trans-Hexadec-2-enoyl-CoA + H2O (R04738, EC 4.2.1.17). Catalysed by 3-hydroxyacyl-CoA dehydrogenase / enoyl-CoA hydratase / 3-hydroxybutyryl-CoA epimerase: fadJ (NR302_13255); 3-hydroxyacyl-CoA dehydrogenase / enoyl-CoA hydratase / 3-hydroxybutyryl-CoA epimerase / enoyl-CoA isomerase: fadB (NR302_01020).
Step 3: (S)-3-Hydroxyhexadecanoyl-CoA <=> 3-Oxopalmitoyl-CoA. (S)-3-Hydroxyhexadecanoyl-CoA + NAD+ <=> 3-Oxopalmitoyl-CoA + NADH + H+ (R04737, EC 1.1.1.35). Catalysed by 3-hydroxyacyl-CoA dehydrogenase / enoyl-CoA hydratase / 3-hydroxybutyryl-CoA epimerase: fadJ; 3-hydroxyacyl-CoA dehydrogenase / enoyl-CoA hydratase / 3-hydroxybutyryl-CoA epimerase / enoyl-CoA isomerase: fadB.
Step 4: 3-Oxopalmitoyl-CoA <=> Tetradecanoyl-CoA + Acetyl-CoA. Tetradecanoyl-CoA + Acetyl-CoA <=> CoA + 3-Oxopalmitoyl-CoA (R03991, EC 2.3.1.16). Catalysed by acetyl-CoA acyltransferase: fadA (NR302_01015), fadI (NR302_13260).
Step 5: Tetradecanoyl-CoA => trans-Tetradec-2-enoyl-CoA. Tetradecanoyl-CoA + FAD <=> trans-Tetradec-2-enoyl-CoA + FADH2 (R03990, EC 1.3.99.-). Catalysed by acyl-CoA dehydrogenase: fadE.
Step 6: trans-Tetradec-2-enoyl-CoA <=> (S)-3-Hydroxytetradecanoyl-CoA. (S)-3-Hydroxytetradecanoyl-CoA <=> trans-Tetradec-2-enoyl-CoA + H2O (R04740, EC 4.2.1.17). Catalysed by 3-hydroxyacyl-CoA dehydrogenase / enoyl-CoA hydratase / 3-hydroxybutyryl-CoA epimerase: fadJ; 3-hydroxyacyl-CoA dehydrogenase / enoyl-CoA hydratase / 3-hydroxybutyryl-CoA epimerase / enoyl-CoA isomerase: fadB.
Step 7: (S)-3-Hydroxytetradecanoyl-CoA <=> 3-Oxotetradecanoyl-CoA. (S)-3-Hydroxytetradecanoyl-CoA + NAD+ <=> 3-Oxotetradecanoyl-CoA + NADH (R04739, EC 1.1.1.35). Catalysed by 3-hydroxyacyl-CoA dehydrogenase / enoyl-CoA hydratase / 3-hydroxybutyryl-CoA epimerase: fadJ; 3-hydroxyacyl-CoA dehydrogenase / enoyl-CoA hydratase / 3-hydroxybutyryl-CoA epimerase / enoyl-CoA isomerase: fadB.
Step 8: 3-Oxotetradecanoyl-CoA <=> Lauroyl-CoA + Acetyl-CoA. Lauroyl-CoA + Acetyl-CoA <=> CoA + 3-Oxotetradecanoyl-CoA (R03858, EC 2.3.1.16). Catalysed by acetyl-CoA acyltransferase: fadA, fadI.
Step 9: Lauroyl-CoA => 2-trans-Dodecenoyl-CoA. Lauroyl-CoA + FAD <=> 2-trans-Dodecenoyl-CoA + FADH2 (R03857, EC 1.3.99.-). Catalysed by acyl-CoA dehydrogenase: fadE.
Step 10: 2-trans-Dodecenoyl-CoA <=> (S)-3-Hydroxydodecanoyl-CoA. (S)-3-Hydroxydodecanoyl-CoA <=> 2-trans-Dodecenoyl-CoA + H2O (R04170, EC 4.2.1.17). Catalysed by 3-hydroxyacyl-CoA dehydrogenase / enoyl-CoA hydratase / 3-hydroxybutyryl-CoA epimerase: fadJ; 3-hydroxyacyl-CoA dehydrogenase / enoyl-CoA hydratase / 3-hydroxybutyryl-CoA epimerase / enoyl-CoA isomerase: fadB.
Step 11: (S)-3-Hydroxydodecanoyl-CoA <=> 3-Oxododecanoyl-CoA. (S)-3-Hydroxydodecanoyl-CoA + NAD+ <=> 3-Oxododecanoyl-CoA + NADH + H+ (R04741, EC 1.1.1.35). Catalysed by 3-hydroxyacyl-CoA dehydrogenase / enoyl-CoA hydratase / 3-hydroxybutyryl-CoA epimerase: fadJ; 3-hydroxyacyl-CoA dehydrogenase / enoyl-CoA hydratase / 3-hydroxybutyryl-CoA epimerase / enoyl-CoA isomerase: fadB.
Step 12: 3-Oxododecanoyl-CoA <=> Decanoyl-CoA + Acetyl-CoA. Decanoyl-CoA + Acetyl-CoA <=> CoA + 3-Oxododecanoyl-CoA (R04742, EC 2.3.1.16). Catalysed by acetyl-CoA acyltransferase: fadA, fadI.
Step 13: Decanoyl-CoA => trans-Dec-2-enoyl-CoA. Decanoyl-CoA + FAD <=> trans-Dec-2-enoyl-CoA + FADH2 (R04754, EC 1.3.99.-). Catalysed by acyl-CoA dehydrogenase: fadE.
Step 14: trans-Dec-2-enoyl-CoA <=> (S)-Hydroxydecanoyl-CoA. (S)-Hydroxydecanoyl-CoA <=> trans-Dec-2-enoyl-CoA + H2O (R04744, EC 4.2.1.17). Catalysed by 3-hydroxyacyl-CoA dehydrogenase / enoyl-CoA hydratase / 3-hydroxybutyryl-CoA epimerase: fadJ; 3-hydroxyacyl-CoA dehydrogenase / enoyl-CoA hydratase / 3-hydroxybutyryl-CoA epimerase / enoyl-CoA isomerase: fadB.
Step 15: (S)-Hydroxydecanoyl-CoA <=> 3-Oxodecanoyl-CoA. Reaction R04743.
Step 16: 3-Oxodecanoyl-CoA <=> Octanoyl-CoA + Acetyl-CoA. Octanoyl-CoA + Acetyl-CoA <=> CoA + 3-Oxodecanoyl-CoA (R03778, EC 2.3.1.16). Catalysed by acetyl-CoA acyltransferase: fadA, fadI.
Step 17: Octanoyl-CoA => trans-Oct-2-enoyl-CoA. Octanoyl-CoA + FAD <=> trans-Oct-2-enoyl-CoA + FADH2 (R03777, EC 1.3.99.-). Catalysed by acyl-CoA dehydrogenase: fadE.
Step 18: trans-Oct-2-enoyl-CoA <=> (S)-3-Hydroxyoctanoyl-CoA. (S)-3-Hydroxyoctanoyl-CoA <=> trans-Oct-2-enoyl-CoA + H2O (R04746, EC 4.2.1.17). Catalysed by 3-hydroxyacyl-CoA dehydrogenase / enoyl-CoA hydratase / 3-hydroxybutyryl-CoA epimerase: fadJ; 3-hydroxyacyl-CoA dehydrogenase / enoyl-CoA hydratase / 3-hydroxybutyryl-CoA epimerase / enoyl-CoA isomerase: fadB.
Step 19: (S)-3-Hydroxyoctanoyl-CoA <=> 3-Oxooctanoyl-CoA. (S)-3-Hydroxyoctanoyl-CoA + NAD+ <=> 3-Oxooctanoyl-CoA + NADH + H+ (R04745, EC 1.1.1.35). Catalysed by 3-hydroxyacyl-CoA dehydrogenase / enoyl-CoA hydratase / 3-hydroxybutyryl-CoA epimerase: fadJ; 3-hydroxyacyl-CoA dehydrogenase / enoyl-CoA hydratase / 3-hydroxybutyryl-CoA epimerase / enoyl-CoA isomerase: fadB.
Step 20: 3-Oxooctanoyl-CoA <=> Hexanoyl-CoA + Acetyl-CoA. Hexanoyl-CoA + Acetyl-CoA <=> CoA + 3-Oxooctanoyl-CoA (R04747, EC 2.3.1.16). Catalysed by acetyl-CoA acyltransferase: fadA, fadI.
Step 21: Hexanoyl-CoA => trans-Hex-2-enoyl-CoA. Hexanoyl-CoA + FAD <=> trans-Hex-2-enoyl-CoA + FADH2 (R04751, EC 1.3.99.-). Catalysed by acyl-CoA dehydrogenase: fadE.
Step 22: trans-Hex-2-enoyl-CoA <=> (S)-Hydroxyhexanoyl-CoA. (S)-Hydroxyhexanoyl-CoA <=> trans-Hex-2-enoyl-CoA + H2O (R04749, EC 4.2.1.17). Catalysed by 3-hydroxyacyl-CoA dehydrogenase / enoyl-CoA hydratase / 3-hydroxybutyryl-CoA epimerase: fadJ; 3-hydroxyacyl-CoA dehydrogenase / enoyl-CoA hydratase / 3-hydroxybutyryl-CoA epimerase / enoyl-CoA isomerase: fadB.
Step 23: (S)-Hydroxyhexanoyl-CoA <=> 3-Oxohexanoyl-CoA. (S)-Hydroxyhexanoyl-CoA + NAD+ <=> 3-Oxohexanoyl-CoA + NADH + H+ (R04748, EC 1.1.1.35). Catalysed by 3-hydroxyacyl-CoA dehydrogenase / enoyl-CoA hydratase / 3-hydroxybutyryl-CoA epimerase: fadJ; 3-hydroxyacyl-CoA dehydrogenase / enoyl-CoA hydratase / 3-hydroxybutyryl-CoA epimerase / enoyl-CoA isomerase: fadB.
Step 24: 3-Oxohexanoyl-CoA <=> Butanoyl-CoA + Acetyl-CoA. Acetyl-CoA + Butanoyl-CoA <=> CoA + 3-Oxohexanoyl-CoA (R01177, EC 2.3.1.16). Catalysed by acetyl-CoA acyltransferase: fadA, fadI.
Step 25: Butanoyl-CoA <=> Crotonoyl-CoA. Butanoyl-CoA + FAD <=> FADH2 + Crotonoyl-CoA (R01175, EC 1.3.99.-). Catalysed by acyl-CoA dehydrogenase: fadE.
Step 26: Crotonoyl-CoA <=> (S)-3-Hydroxybutanoyl-CoA. (S)-3-Hydroxybutanoyl-CoA <=> Crotonoyl-CoA + H2O (R03026, EC 4.2.1.17). Catalysed by 3-hydroxyacyl-CoA dehydrogenase / enoyl-CoA hydratase / 3-hydroxybutyryl-CoA epimerase: fadJ; 3-hydroxyacyl-CoA dehydrogenase / enoyl-CoA hydratase / 3-hydroxybutyryl-CoA epimerase / enoyl-CoA isomerase: fadB.
Step 27: (S)-3-Hydroxybutanoyl-CoA <=> Acetoacetyl-CoA. (S)-3-Hydroxybutanoyl-CoA + NAD+ <=> Acetoacetyl-CoA + NADH + H+ (R01975, EC 1.1.1.35). Catalysed by 3-hydroxyacyl-CoA dehydrogenase / enoyl-CoA hydratase / 3-hydroxybutyryl-CoA epimerase: fadJ; 3-hydroxyacyl-CoA dehydrogenase / enoyl-CoA hydratase / 3-hydroxybutyryl-CoA epimerase / enoyl-CoA isomerase: fadB.
Step 28: Acetoacetyl-CoA <=> Acetyl-CoA. 2 Acetyl-CoA <=> CoA + Acetoacetyl-CoA (R00238, EC 2.3.1.16). Catalysed by acetyl-CoA acyltransferase: fadA, fadI.

Further reactions
Acetyl-CoA => Malonyl-CoA. ATP + Acetyl-CoA + HCO3- <=> ADP + Orthophosphate + Malonyl-CoA (R00742, EC 6.4.1.2). Catalysed by acetyl-CoA carboxylase, biotin carboxylase subunit: accC (NR302_17440); acetyl-CoA carboxylase carboxyl transferase subunit beta: accD (NR302_13150); acetyl-CoA carboxylase biotin carboxyl carrier protein: accB (NR302_17435).
Malonyl-CoA => Malonyl-[acyl-carrier protein]. Malonyl-CoA + Acyl-carrier protein <=> CoA + Malonyl-[acyl-carrier protein] (R01626, EC 2.3.1.39). Catalysed by [acyl-carrier-protein] S-malonyltransferase: fabD (NR302_07670).
Hexadecanoic acid => Palmitoyl-CoA. ATP + Hexadecanoic acid + CoA <=> AMP + Palmitoyl-CoA + Diphosphate (R01280, EC 6.2.1.3). Catalysed by long-chain-fatty-acid---CoA ligase: fadD (NR302_10655).
Hexadecanoyl-[acp] => 3-Oxostearoyl-[acp]. Hexadecanoyl-[acp] + Malonyl-[acyl-carrier protein] <=> 3-Oxostearoyl-[acp] + Acyl-carrier protein + CO2 (R07762, EC 2.3.1.179, 2.3.1.41). Catalysed by 3-oxoacyl-[acyl-carrier-protein] synthase I: NR302_07420; 3-oxoacyl-[acyl-carrier-protein] synthase II: fabF.
3-Oxostearoyl-[acp] => (3R)-3-Hydroxyoctadecanoyl-[acyl-carrier protein]. 3-Oxostearoyl-[acp] + NADPH + H+ <=> (3R)-3-Hydroxyoctadecanoyl-[acyl-carrier protein] + NADP+ (R07763, EC 1.1.1.100). Catalysed by 3-oxoacyl-[acyl-carrier protein] reductase: NR302_02635.
(3R)-3-Hydroxyoctadecanoyl-[acyl-carrier protein] => (2E)-Octadecenoyl-[acp]. (3R)-3-Hydroxyoctadecanoyl-[acyl-carrier protein] <=> (2E)-Octadecenoyl-[acp] + H2O (R07764, EC 2.3.1.-, 4.2.1.-). Catalysed by 3-hydroxyacyl-[acyl-carrier-protein] dehydratase: fabZ.
(2E)-Octadecenoyl-[acp] => Octadecanoyl-[acyl-carrier protein]. (2E)-Octadecenoyl-[acp] + NADH + H+ <=> Octadecanoyl-[acyl-carrier protein] + NAD+ (R07765, EC 1.3.1.9). Catalysed by enoyl-[acyl-carrier protein] reductase I: fabI.

Modules complete in this genome
beta-Oxidation, acyl-CoA synthesis (M00086)
Fatty acid biosynthesis, elongation (M00083)
beta-Oxidation (M00087)
